Cardiolipin Biosynthesis CL(8:0/11:0/i-12:0/i-15:0) (SMP0670903)

Organism: Rattus norvegicus
Category: Metabolite Pathway / Metabolic
Propagated by homology from SMP0228612

Description:
Cardiolipin (CL) is an important component of the inner mitochondrial membrane where it constitutes about 20% of the total lipid composition. It is essential for the optimal function of numerous enzymes that are involved in mitochondrial energy metabolism (Wikipedia). Cardiolipin biosynthesis occurs mainly in the mitochondria, but there also exists an alternative synthesis route for CDP-diacylglycerol that takes place in the endoplasmic reticulum. This second route may supplement this pathway. All membrane-localized enzymes are coloured dark green in the image. First, dihydroxyacetone phosphate (or glycerone phosphate) from glycolysis is used by the cytosolic enzyme glycerol-3-phosphate dehydrogenase [NAD(+)] to synthesize sn-glycerol 3-phosphate. Second, the mitochondrial outer membrane enzyme glycerol-3-phosphate acyltransferase esterifies an acyl-group to the sn-1 position of sn-glycerol 3-phosphate to form 1-acyl-sn-glycerol 3-phosphate (lysophosphatidic acid or LPA). Third, the enzyme 1-acyl-sn-glycerol-3-phosphate acyltransferase converts LPA into phosphatidic acid (PA or 1,2-diacyl-sn-glycerol 3-phosphate) by esterifying an acyl-group to the sn-2 position of the glycerol backbone. PA is then transferred to the inner mitochondrial membrane to continue cardiolipin synthesis. Fourth, magnesium-dependent phosphatidate cytidylyltransferase catalyzes the conversion of PA into CDP-diacylglycerol. Fifth, CDP-diacylglycerol--glycerol-3-phosphate 3-phosphatidyltransferase synthesizes phosphatidylglycerophosphate (PGP). Sixth, phosphatidylglycerophosphatase and protein-tyrosine phosphatase dephosphorylates PGP to form phosphatidylglycerol (PG). Last, cardiolipin synthase catalyzes the synthesis of cardiolipin by transferring a phosphatidyl group from a second CDP-diacylglycerol to PG. It requires a divalent metal cation cofactor.

References:
PMID 15057822, PMID 22673903, PMID 15489334, PMID 15632090